Pathway: DNA replication - Sphingomonas sp. AAP5
KEGG pathway saap03030
Organism: Sphingomonas sp. AAP5 (Prokaryotes > Bacteria > Alphaproteobacteria > Sphingomonas)
Derived from the reference map by orthology, which does not show that the pathway is active here.
Class: Genetic Information Processing > Replication and repair

A complex network of interacting proteins and enzymes is required for DNA replication. Generally, DNA replication follows a multistep enzymatic pathway. At the DNA replication fork, a DNA helicase (DnaB or MCM complex) precedes the DNA synthetic machinery and unwinds the duplex parental DNA in cooperation with the SSB or RPA. On the leading strand, replication occurs continuously in a 5 to 3 direction, whereas on the lagging strand, DNA replication occurs discontinuously by synthesis and joining of short Okazaki fragments. In prokaryotes, the leading strand replication apparatus consists of a DNA polymerase (pol III core), a sliding clamp (beta), and a clamp loader (gamma delta complex). The DNA primase (DnaG) is needed to form RNA primers. Normally, during replication of the lagging-strand DNA template, an RNA primer is removed either by an RNase H or by the 5 to 3 exonuclease activity of DNA pol I, and the DNA ligase joins the Okazaki fragments. In eukaryotes, three DNA polymerases (alpha, delta, and epsilon) have been identified. DNA primase forms a permanent complex with DNA polymerase alpha. PCNA and RFC function as a clamp and a clamp loader. FEN 1 and RNase H1 remove the RNA from the Okazaki fragments and DNA ligase I joins the DNA.

## Genes
- E2E30_06795: transposase [K02342; EC 2.7.7.7]
- dnaQ (E2E30_15430): (GenBank) DNA polymerase III subunit epsilon [K02342; EC 2.7.7.7]
- E2E30_19395: transposase [K02342; EC 2.7.7.7]
- dnaE (E2E30_05800): (GenBank) DNA polymerase III subunit alpha [K02337; EC 2.7.7.7]
- E2E30_01970: DNA polymerase III subunit gamma/tau [K02343; EC 2.7.7.7]
- E2E30_06200: DNA polymerase III subunit delta' [K02341; EC 2.7.7.7]
- E2E30_15000: DNA polymerase III subunit delta [K02340; EC 2.7.7.7]
- E2E30_06020: DNA polymerase III subunit chi [K02339; EC 2.7.7.7]
- E2E30_15830: DNA polymerase III subunit beta [K02338; EC 2.7.7.7]
- E2E30_11180: replicative DNA helicase [K02314; EC 5.6.2.3]
- E2E30_03395: DNA primase [K02316; EC 2.7.7.101]
- ssb (E2E30_15280): (GenBank) single-stranded DNA-binding protein [K03111]
- E2E30_19155: single-stranded DNA-binding protein [K03111]
- E2E30_19755: single-stranded DNA-binding protein [K03111]
- E2E30_20120: single-stranded DNA-binding protein [K03111]
- rnhA (E2E30_10765): (GenBank) ribonuclease HI [K03469; EC 3.1.26.4]
- E2E30_17500: ribonuclease HII [K03470; EC 3.1.26.4]
- polA (E2E30_15675): (GenBank) DNA polymerase I [K02335; EC 2.7.7.7]
- ligA (E2E30_00090): (GenBank) NAD-dependent DNA ligase LigA [K01972; EC 6.5.1.2]
